1598147.0 (lanl/friendlyNets): Benzoate degradation
Organism: Planococcus faecalis
3 reactions and 5 genes.
The model file names no subsystems; reactions are grouped by the subsystem or pathway that their identifiers have in BiGG, VMH, KEGG or MetaCyc, so a group may be only a fragment of its pathway.

1. (S)-3-Hydroxybutanoyl-CoA:NADP+ oxidoreductase (rxn01452_c0), EC 1.1.1.157
   NADP + (S)-3-Hydroxybutyryl-CoA <=> NADPH + Acetoacetyl-CoA + H+  (cytosol)
   Genes: WP_071153036.1 or WP_071153854.1

2. Succinyl-CoA:3-oxoadipate CoA-transferase (rxn02143_c0), EC 2.8.3.6
   3-Oxoadipate + 5 H+ + Succinyl-CoA <=> 3-Oxoadipyl-CoA + Succinate  (cytosol)
   Genes: WP_071154613.1 or WP_078080276.1

3. 4-Carboxymuconolactone carboxy-lyase (rxn02483_c0), EC 4.1.1.44
   4-Carboxymuconolactone + H+ => 3-oxoadipate-enol-lactone + CO2  (cytosol)
   Genes: WP_049693105.1